One subsystem of Path2Models BMID000000142083, a genome-scale metabolic model of Bacillus megaterium WSH-002: 25 reactions and 37 genes.
The model assigns no subsystems; reactions are grouped by the KEGG pathway of their KEGG reaction, so a group may be only a fragment of its pathway. Arrows are two-way because the pipeline did not curate directions.

1. L-2,4-diaminobutyrate:2-oxoglutarate 4-aminotransferase, EC 2.6.1.-, 2.6.1.76
   2-oxoglutarate + L-2,4-diazaniumylbutyrate <-> L-aspartate 4-semialdehyde + L-glutamate  (intracellular)
   Genes: BMWSH_1164
   KEGG R06977

2. L-Aspartate-4-semialdehyde:NADP+ oxidoreductase (phosphorylating), EC 1.2.1.11
   H(+) + 4-phosphonato-L-aspartic acid(2-) + NADPH <-> L-aspartate 4-semialdehyde + NADP(+) + phosphate  (intracellular)
   Genes: BMWSH_1088
   KEGG R02291

3. L-Homoserine:NAD+ oxidoreductase, EC 1.1.1.3
   H(+) + NADH(2-) + L-aspartate 4-semialdehyde <-> L-homoserine zwitterion + NAD(+)  (intracellular)
   Genes: BMWSH_0299
   KEGG R01773

4. ATP:L-homoserine O-phosphotransferase, EC 2.7.1.39
   H(+) + O-phosphonato-L-homoserine(2-) + ADP <-> ATP + L-homoserine zwitterion  (intracellular)
   Genes: BMWSH_0301
   KEGG R01771

5. L-homoserine:NADP+ oxidoreductase, EC 1.1.1.3
   H(+) + L-aspartate 4-semialdehyde + NADPH <-> L-homoserine zwitterion + NADP(+)  (intracellular)
   Genes: BMWSH_0299
   KEGG R01775

6. p-Cumic alcohol:NADP+ oxidoreductase, EC 1.2.1.8
   H2O + betaine aldehyde + NADP(+) <-> 2 H(+) + betaine + NADPH  (intracellular)
   Genes: BMWSH_0171 or BMWSH_2980 or BMWSH_4379
   KEGG R02566

7. p-cumic alcohol:NAD+ oxidoreductase, EC 1.2.1.3, 1.2.1.8
   H2O + betaine aldehyde + NAD(+) <-> 2 H(+) + NADH(2-) + betaine  (intracellular)
   Genes: BMWSH_0171 or BMWSH_2980 or BMWSH_4379
   KEGG R02565

8. Trimethylaminoacetate:L-homosysteine S-methyltransferase, EC 2.1.1.5
   homocysteine zwitterion + betaine <-> N,N-dimethylglycine zwitterion + L-methionine zwitterion  (intracellular)
   Genes: BMWSH_1644 or BMWSH_3939 or BMWSH_3940 or BMWSH_4395
   KEGG R02821

9. 3-Phospho-D-glycerate:NAD+ 2-oxidoreductase, EC 1.1.1.95
   H(+) + NADH(2-) + 3-phospho-hydroxypyruvate <-> 3-phospho-D-glycerate + NAD(+)  (intracellular)
   Genes: BMWSH_0866 or BMWSH_2815 or BMWSH_3192
   KEGG R01513

10. 2-Phospho-D-glycerate 2,3-phosphomutase, EC 5.4.2.1, 5.4.2.4
   3-phospho-D-glycerate <-> 2-phospho-D-glycerate  (intracellular)
   Genes: BMWSH_0227 or BMWSH_1407 or BMWSH_4679
   KEGG R01518

11. ATP:(R)-glycerate 3-phosphotransferase, EC 2.7.1.31
   H(+) + 3-phospho-D-glycerate + ADP <-> D-glycerate + ATP  (intracellular)
   Genes: BMWSH_2433
   KEGG R01514

12. dihydrolipoylprotein:NAD+ oxidoreductase, EC 1.8.1.4
   H(+) + NADH(2-) + lipoylprotein <-> dihydrolipoylprotein + NAD(+)  (intracellular)
   Genes: BMWSH_0795 or BMWSH_3375 or BMWSH_3881
   KEGG R03815

13. S-aminomethyldihydrolipoylprotein:(6S)-tetrahydrofolate aminomethyltransferase (ammonia-forming), EC 2.1.2.10
   NH4(+) + dihydrolipoylprotein + (6R)-5,10-methylenetetrahydrofolate <-> (6S)-5,6,7,8-tetrahydrofolate + S(8)-aminomethyldihydrolipoylprotein  (intracellular)
   Genes: BMWSH_0752 or BMWSH_0118
   KEGG R04125

14. 5,10-Methylenetetrahydrofolate:glycine hydroxymethyltransferase, EC 2.1.2.1
   (6R)-5,10-methylenetetrahydrofolate + H2O + glycine <-> L-serine + (6S)-5,6,7,8-tetrahydrofolate  (intracellular)
   Genes: BMWSH_0118 or BMWSH_0752
   KEGG R00945

15. L-serine ammonia-lyase, EC 4.2.1.13, 4.3.1.15, 4.3.1.17, 4.3.1.19
   NH4(+) + pyruvate <-> L-serine  (intracellular)
   Genes: BMWSH_1001 or BMWSH_1002 or BMWSH_1168
   KEGG R00220

16. CDP-diacylglycerol:L-serine 3-phosphatidyltransferase, EC 2.7.8.8
   H(+) + CMP + 3-sn-phosphatidyl-L-serine <-> a CDP-diacylglycerol + L-serine  (intracellular)
   Genes: BMWSH_0654 or BMWSH_2627
   KEGG R01800

17. L-Serine:glyoxylate aminotransferase, EC 2.6.1.45
   L-serine + glyoxylate <-> glycine + 3-hydroxypyruvate  (intracellular)
   Genes: BMWSH_0118
   KEGG R00588

18. Acetyl-CoA:glycine C-acetyltransferase, EC 2.3.1.29, 2.3.1.37
   H(+) + CoA + L-2-amino-3-oxobutanoate <-> acetyl-CoA(4-) + glycine  (intracellular)
   Genes: BMWSH_3670
   KEGG R00371

19. R08557, EC 1.1.1.-, 1.1.1.1, 1.1.99.1
   H(+) + NADH(2-) + betaine aldehyde <-> NAD(+) + choline  (intracellular)
   Genes: BMWSH_0170
   KEGG R08557

20. R08558, EC 1.1.1.-, 1.1.1.1
   H(+) + betaine aldehyde + NADPH <-> NADP(+) + choline  (intracellular)
   Genes: BMWSH_0170
   KEGG R08558

21. 3-Phosphoserine:2-oxoglutarate aminotransferase, EC 2.6.1.52
   2-oxoglutarate + O-phospho-L-serine <-> 3-phospho-hydroxypyruvate + L-glutamate  (intracellular)
   Genes: BMWSH_4651
   KEGG R04173

22. ATP:L-aspartate 4-phosphotransferase, EC 2.7.2.4
   ATP + L-aspartate(1-) <-> 4-phosphonato-L-aspartic acid(2-) + ADP  (intracellular)
   Genes: BMWSH_0524 or BMWSH_1089 or BMWSH_3117
   KEGG R00480

23. L-threonine ammonia-lyase (2-oxobutanoate-forming), EC 4.3.1.19
   NH4(+) + 2-oxobutanoate <-> L-threonine zwitterion  (intracellular)
   Genes: BMWSH_1168
   KEGG R00996

24. O-phospho-L-homoserine phosphate-lyase (adding water;L-threonine-forming), EC 4.2.3.1, 4.2.99.2
   O-phosphonato-L-homoserine(2-) + H2O <-> L-threonine zwitterion + phosphate  (intracellular)
   Genes: BMWSH_0300 or BMWSH_1775
   KEGG R01466

25. D-serine ammonia-lyase, EC 4.3.1.18
   NH4(+) + pyruvate <-> D-serine zwitterion  (intracellular)
   Genes: BMWSH_3178
   KEGG R00221

Subsystem: Glycine, serine and threonine metabolism